One subsystem of Path2Models BMID000000142435, a genome-scale metabolic model of Serratia marcescens FGI94: 20 reactions and 25 genes.
The model assigns no subsystems; reactions are grouped by the KEGG pathway of their KEGG reaction, so a group may be only a fragment of its pathway. Arrows are two-way because the pipeline did not curate directions.

- H(+) + 2 pyruvate <-> CO(2) + 2-acetyllactate in the intracellular. pyruvate:pyruvate acetaldehydetransferase (decarboxylating) (EC 2.2.1.6, 4.1.3.18), encoded by D781_0687 or D781_0688 or D781_0703 or D781_0704 or D781_3217 or D781_3677 or D781_4417 or D781_4418.
- H(+) + 2-acetyllactate + NADPH <-> NADP(+) + 2,3-dihydroxy-3-methylbutanoate in the intracellular. 2,3-Dihydroxy-3-methylbutanoate:NADP+ oxidoreductase (isomerizing) (EC 1.1.1.86), encoded by D781_4410.
- 2,3-dihydroxy-3-methylbutanoate <-> H2O + 3-methyl-2-oxobutanoate in the intracellular. 2,3-Dihydroxy-3-methylbutanoate hydro-lyase (EC 4.2.1.9), encoded by D781_4415.
- 3-methyl-2-oxobutanoate + L-glutamate <-> L-valine zwitterion + 2-oxoglutarate in the intracellular. L-Valine:2-oxoglutarate aminotransferase (EC 2.6.1.42, 2.6.1.6), encoded by D781_4416 or D781_0013 or D781_3100.
- (6R)-5,10-methylenetetrahydrofolate + H2O + 3-methyl-2-oxobutanoate <-> (6S)-5,6,7,8-tetrahydrofolate + 2-dehydropantoate in the intracellular. 5,10-Methylenetetrahydrofolate:3-methyl-2-oxobutanoate hydroxymethyltransferase (EC 2.1.2.11), encoded by D781_3715.
- H(+) + NADPH + 2-dehydropantoate <-> NADP(+) + (R)-pantoate in the intracellular. (R)-Pantoate:NADP+ 2-oxidoreductase (EC 1.1.1.169), encoded by D781_0995 or D781_1379.
- H(+) + diphosphate(3-) + AMP + (R)-pantothenate <-> beta-alanine zwitterion + ATP + (R)-pantoate in the intracellular. (R)-Pantoate:beta-alanine ligase (AMP-forming) (EC 6.3.2.1), encoded by D781_3716.
- H(+) + L-aspartate(1-) <-> CO(2) + beta-alanine zwitterion in the intracellular. L-aspartate 1-carboxy-lyase (beta-alanine-forming) (EC 4.1.1.11, 4.1.1.15), encoded by D781_3717.
- H2O + (R)-pantothenate <-> beta-alanine zwitterion + (R)-pantoate in the intracellular. Pantothenate amidohydrolase (EC 3.5.1.22), encoded by D781_3716.
- H(+) + N-[(R)-4-phosphonatopantothenoyl]-L-cysteinate <-> CO(2) + D-pantetheine 4'-phosphate in the intracellular. N-[(R)-4'-Phosphopantothenoyl]-L-cysteine carboxy-lyase (EC 4.1.1.36), encoded by D781_4508.
- H2O + holo-[acyl-carrier protein] <-> apo-[acyl-carrier protein] + D-pantetheine 4'-phosphate in the intracellular. [Acyl-carrier-protein] 4'-pantetheine-phosphohydrolase (EC 3.1.4.14), encoded by D781_0975.
- CoA + apo-[acyl-carrier protein] <-> adenosine 3',5'-bisphosphate + holo-[acyl-carrier protein] in the intracellular. CoA:apo-[acyl-carrier-protein] pantetheinephosphotransferase (EC 2.7.8.-, 2.7.8.7), encoded by D781_2220 or D781_3401.
- H(+) + D-pantetheine 4'-phosphate + ADP <-> pantetheine + ATP in the intracellular. ATP:pantothenate 4'-phosphotransferase (EC 2.7.1.33, 2.7.1.34), encoded by D781_0241.
- H(+) + ATP + D-pantetheine 4'-phosphate <-> diphosphate(3-) + 3'-dephospho-CoA(2-) in the intracellular. ATP:pantetheine-4'-phosphate adenylyltransferase (EC 2.7.7.3), encoded by D781_4503.
- H(+) + CoA + ADP <-> ATP + 3'-dephospho-CoA(2-) in the intracellular. ATP:dephospho-CoA 3'-phosphotransferase (EC 2.7.1.24), encoded by D781_0728.
- H2O + 3'-dephospho-CoA(2-) <-> 2 H(+) + AMP + D-pantetheine 4'-phosphate in the intracellular. Dephospho-CoA nucleotidohydrolase (EC 3.6.1.9), encoded by D781_4503.
- H(+) + diphosphate(3-) + AMP + N-[(R)-4-phosphonatopantothenoyl]-L-cysteinate <-> ATP + (R)-4'-phosphopantothenate + L-cysteine zwitterion in the intracellular. (R)-4'-Phosphopantothenate:L-cysteine ligase (EC 6.3.2.5), encoded by D781_4508.
- (R)-4'-phosphopantothenate + L-cysteine zwitterion + CTP(3-) <-> H(+) + diphosphate(3-) + CMP + N-[(R)-4-phosphonatopantothenoyl]-L-cysteinate in the intracellular. (R)-4'-Phosphopantothenate:L-cysteine ligase (EC 6.3.2.5), encoded by D781_4508.
- H(+) + N-[(R)-4-phosphonatopantothenoyl]-L-cysteinate + ADP <-> ATP + N-[(R)-pantothenoyl]-L-cysteinate in the intracellular. ATP:pantothenate 4'-phosphotransferase (EC 2.7.1.33), encoded by D781_0241.
- H(+) + (R)-4'-phosphopantothenate + ADP <-> ATP + (R)-pantothenate in the intracellular. ATP:pantothenate 4'-phosphotransferase (EC 2.7.1.33), encoded by D781_0241.

Subsystem: Pantothenate and CoA biosynthesis